costunolide biosynthesis in an organism or community that the file does not name
Subsystem of metaCyc (sthiele/pyasp), a genome-scale metabolic model of an organism or community that the file does not name. It holds 3 reactions.
The model file names no subsystems; reactions are grouped by the subsystem or pathway that their identifiers have in BiGG, VMH, KEGG or MetaCyc, so a group may be only a fragment of its pathway.

1. (+)-germacrene-A,NADPH:oxygen oxidoreductase (12-hydroxylating)
   H+: H + germacrene A: C15H24 + oxygen: O2 + NADPH: C21H26N7O17P3 <-> germacra-1(10),4,11(13)-trien-12-ol: C15H24O + H2O: H2O + NADP+: C21H25N7O17P3  (CCO-CYTOSOL)

2. R09546
   germacra-1(10),4,11(13)-trien-12-ol: C15H24O + NADP+: C21H25N7O17P3 <-> H+: H + germacra-1(10),4,11(13)-trien-12-al: C15H22O + NADPH: C21H26N7O17P3  (CCO-CYTOSOL)

3. R09547
   germacra-1(10),4,11(13)-trien-12-al: C15H22O + H2O: H2O + NADP+: C21H25N7O17P3 <-> 2 H+: H + germacrene acid: C15H21O2 + NADPH: C21H26N7O17P3  (CCO-CYTOSOL)